A KEGG organism pathway
Organism: Vibrio sp. NTOU-M3 (Prokaryotes > Bacteria > other Gammaproteobacteria > Vibrio)
Projected from a reference pathway through KEGG orthologs, so not all of it need apply to this organism.
Only part of this genome's gene assignments is listed here.

Reactions:
  epsilon-Caprolactone => 6-Hydroxyhexanoic acid. epsilon-Caprolactone + H2O <=> 6-Hydroxyhexanoic acid (R03751, EC 3.1.1.17). Catalysed by gluconolactonase: AB2S62_08595.
  5-Carboxy-2-pentenoyl-CoA => (3S)-3-Hydroxyadipyl-CoA. 5-Carboxy-2-pentenoyl-CoA + H2O <=> (3S)-3-Hydroxyadipyl-CoA (R06942, EC 4.2.1.17). Catalysed by 3-hydroxyacyl-CoA dehydrogenase / enoyl-CoA hydratase / 3-hydroxybutyryl-CoA epimerase: fadJ (AB2S62_09820); 3-hydroxyacyl-CoA dehydrogenase / enoyl-CoA hydratase / 3-hydroxybutyryl-CoA epimerase / enoyl-CoA isomerase: fadB (AB2S62_14565).
  (3S)-3-Hydroxyadipyl-CoA => 3-Oxoadipyl-CoA. (3S)-3-Hydroxyadipyl-CoA + NAD+ <=> 3-Oxoadipyl-CoA + NADH + H+ (R06941, EC 1.1.1.35). Catalysed by 3-hydroxyacyl-CoA dehydrogenase / enoyl-CoA hydratase / 3-hydroxybutyryl-CoA epimerase: fadJ; 3-hydroxyacyl-CoA dehydrogenase / enoyl-CoA hydratase / 3-hydroxybutyryl-CoA epimerase / enoyl-CoA isomerase: fadB.

Name of this pathway: Caprolactam degradation - Vibrio sp. NTOU-M3
KEGG pathway vio00930
Class: Metabolism > Xenobiotics biodegradation and metabolism
